Gut microbiome atlas model msp_0649: Butanoate metabolism
Organism: Acidaminococcus sp. Marseille-P4266 (metagenomic species pangenome msp_0649)
10 reactions.
The model file names no subsystems; reactions are grouped by the subsystem or pathway that their identifiers have in BiGG, VMH, KEGG or MetaCyc, so a group may be only a fragment of its pathway.

reaction | equation | compartment | EC | gene rule | PMID
(R)-Malate:NAD+ oxidoreductase (decarboxylating) | NAD + D-Malate <=> NADH + CO2 + Pyruvate | cytosol | 1.1.1.83 | - | -
butyraldehyde:NAD+ oxidoreductase (CoA-acetylating) | NAD + CoA + Butanal => NADH + H+ + Butyryl-CoA | cytosol | 1.2.1.10, 1.2.1.57 | - | -
Butanoyl-CoA:orthophosphate butanoyltransferase | Phosphate + H+ + Butyryl-CoA <=> CoA + Butanoylphosphate | cytosol | 2.3.1.19 | - | -
Vinylacetyl-CoA delta3-delta2-isomerase | 3-Butenoyl-CoA <=> Crotonyl-CoA | cytosol | 5.3.3.3 | - | -
rxn02527 | NADH + H+ + Butanal => NAD + n-Butanol | cytosol | 1.1.1.- | - | -
rxn02528 | NADPH + H+ + Butanal <=> NADP + n-Butanol | cytosol | 1.1.1.- | - | -
rxn02768 | H2O + Glutaconyl-1-CoA <=> 2-Hydroxyglutaryl-CoA | cytosol | 4.2.1.- | - | -
(E)-Glutaconate CoA-transferase | Acetyl-CoA + 2-Hydroxyglutarate <=> Acetate + 2-Hydroxyglutaryl-CoA | cytosol | 2.8.3.12 | - | -
acetyl-CoA: 4-hydroxybutanoate CoA transferase | Acetyl-CoA + 4-Hydroxybutanoate <=> Acetate + 4-Hydroxybutyryl-CoA | cytosol | 2.8.3.- | - | -
3-Butyn-1-al:NAD+ oxidoreductase | H2O + NAD + 3-Butyn-1-al => NADH + 2 H+ + 3-Butynoate | cytosol | 1.2.1.3 | - | -